Glycine and Serine Metabolism in Escherichia coli 042
Subsystem of Escherichia coli 042 (maitevs/proyecto_redes), a genome-scale metabolic model of Escherichia coli 042. It holds 6 reactions and 10 genes.
The model file names no subsystems; reactions are grouped by the subsystem or pathway that their identifiers have in BiGG, VMH, KEGG or MetaCyc, so a group may be only a fragment of its pathway.

reaction | equation | compartment | EC | gene rule | PMID
Glycerate Kinase | ATP-energy + D-glycerate -> D-Glycerate 2-phosphate + ADP + H+ | cytosol | 2.7.1.165, 2.7.1.31 | WP_001302086.1 or EC042_RS14075 or EC042_RS09580 | -
L-threonine dehydrogenase | NAD+ + L-threonine -> L-2-amino-3-oxobutanoic acid + H+ + NADH | cytosol | 1.1.1.103 | 216592_3_4078_peg | -
Glycine C-acetyltransferase | Acetyl-CoA + Glycine <-> L-2-amino-3-oxobutanoic acid + CoA | cytosol | 2.3.1.29, 2.3.1.37 | 216592_3_3398_5_peg or 216592_3_4079_4_peg | -
Phosphoserine Transaminase | 3-phosphonatooxypyruvate(3-) + L-glutamate -> 2-Oxoglutarate + O-Phospho-L-serine | cytosol | 2.6.1.52 | 216592_3_1030_2_peg | -
Phosphoserine Phosphatase (L-Serine) | H2O + O-Phospho-L-serine -> phosphate + L-serine | cytosol | 3.1.3.3 | 216592_3_2893_6_peg or 216592_3_5082_4_peg | -
Glycine Hydroxymethyltransferase, Reversible | L-serine + 5,6,7,8-Tetrahydrofolate <-> Glycine + H2O + 5,10-Methylenetetrahydrofolate | cytosol | 2.1.2.1 | 216592_3_2884_peg | -